One subsystem of ala_ana (SBRG/MetPath), a genome-scale metabolic model of Escherichia coli str. K-12 substr. MG1655: 4 reactions and 4 genes.

1. Glyoxalate carboligase, EC 4.1.1.47
   2 Glyoxylate + H+ → 2-Hydroxy-3-oxopropanoate + CO2  (cytosol)
   Genes: gcl [b0507]

2. Glycerate kinase, EC 2.7.1.31
   ATP + (R)-Glycerate → 3-Phospho-D-glycerate + ADP + H+  (cytosol)
   Genes: glxK [b0514]

3. Glycolate dehydrogenase (NAD), EC 1.1.1.26, 1.1.1.29, 1.1.1.79
   Glyoxylate + H+ + NADH → Glycolate + NAD+  (cytosol)
   Genes: ghrB [b3553] or ghrA [b1033]

4. Glycolate dehydrogenase (NADP), EC 1.1.1.79
   Glyoxylate + H+ + NADPH → Glycolate + NADP+  (cytosol)
   Genes: ghrA [b1033] or ghrB [b3553]

Subsystem: Glyoxylate Metabolism